AGORA2 Yersinia enterocolitica subsp palearctica YE 149: Cell wall biosynthesis
Organism: Yersinia enterocolitica subsp palearctica YE 149
39 reactions and 39 genes.

- CMP + 2 H+ + Plasmenylethanolamine <-> 1-Alkenyl-2-acylglycerol + CDP-ethanolamine(1-) in the cytosol. R07384, encoded by WP_005156870.1 or YE149_RS02530.
- Ethanolamine -> Acetaldehyde + Ammonium in the cytosol. Ethanolamine ammonia-lyase (EC 4.3.1.7), encoded by WP_005158022.1 or YE149_RS17815.
- Ethanolamine + phosphate -> (2-Aminoethyl)phosphonate + Hydrogen peroxide in the cytosol. Ethanolamine phosphorylase (EC 4.99.1.-), encoded by YE149_RS05730 or YE149_RS13250 or YE149_RS10025.
- Acetyl-CoA + D-Glucosamine 1-phosphate -> N-Acetyl-D-glucosamine 1-phosphate + CoA + H+ in the cytosol. glucosamine-1-phosphate N-acetyltransferase (EC 2.3.1.157), encoded by 1329365.3.2951_5_4.peg.
- ATP + Ammonium + Undecaprenyl-diphospho-N-acetylmuramoyl-(N-acetylglucosamine)-L-alanyl-D-glutamyl-L-lysyl-D-alanyl-D-alanine -> ADP + H+ + phosphate + Undecaprenyl-diphospho-N-acetylmuramoyl-(N-acetylglucosamine)-L-alanyl-D-glutaminyl-L-lysyl-D-alanyl-D-alanine in the cytosol. glutamine synthetase (uaaAgld) (EC 6.3.1.2), encoded by YE149_RS07140.
- Glycerol 3-phosphate + fa6coa,Iso-C16:0 CoA Isohexadecanoyl-CoA <-> 1-hexadecanoyl-sn-glycerol 3-phosphate + CoA in the cytosol. Hexadecanoyl(palmitoyl)-glycerol-3-phosphate O-acyltransferase, encoded by (WP_005160822.1 or YE149_RS07940) or (YE149_RS09030 and YE149_RS18000).
- D-Glucosamine 1-phosphate <-> D-Glucosamine 6-phosphate in the cytosol. phosphoglucosamine mutase (EC 5.4.2.10), encoded by 1329365.3.3648_3.peg.
- Glycerol 3-phosphate + Stearoyl-CoA (n-C18:0CoA) -> 1-octadecanoyl-sn-glycerol 3-phosphate + CoA in the cytosol. Stearoyl-glycerol-3-phosphate O-acyltransferase, encoded by (WP_005160822.1 or YE149_RS07940) or (YE149_RS18000 and YE149_RS09030).
- Glycerol 3-phosphate + Tetradecanoyl-CoA (n-C14:0CoA) <-> 1-tetradecanoyl-sn-glycerol 3-phosphate + CoA in the cytosol. Tetradecanoyl-CoA(myristoyl)-glycerol-3-phosphate O-acyltransferase, encoded by (WP_005160822.1 or YE149_RS07940) or (YE149_RS09030 and YE149_RS18000).
- dTDP-4-dehydro-6-deoxy-alpha-D-glucose(2-) + L-glutamate -> 2-Oxoglutarate + dTDP-4-amino-4,6-dideoxy-D-galactose in the cytosol. dTDP-4-amino-4,6-dideoxy-D-glucose transaminase (EC 2.6.1.59), encoded by YE149_RS05075.
- dTDP-4-amino-4,6-dideoxy-D-galactose <-> dTDP-3-oxo-4,6-dideoxy-D-glucose + Ammonium in the cytosol. dTDP-4-amino-4,6-dideoxy-D-glucose ammonia-lyase(dTDP-3-oxo-4,6-dideoxy-D-glucose-forming), encoded by YE149_RS06760.
- Acetyl-CoA + dTDP-4-amino-4,6-dideoxy-D-galactose -> CoA + dTDP-4-acetamido-4,6-dideoxy-D-galactose + H+ in the cytosol. dTDP-4-amino-4,6-dideoxy-D-glucose acetyltransferase (EC 2.3.1.210), encoded by YE149_RS05080.
- dTDP-4-dehydro-6-deoxy-alpha-D-glucose(2-) -> dTDP-4-dehydro-6-deoxy-L-mannose(2-) in the cytosol. DTDP-4-Dehydrorhamnose 3, 5-Epimerase (EC 5.1.3.13), encoded by WP_005157824.1 or YE149_RS12915.
- Myristoyllipoteichoic acid (n=24), linked, unsubstituted + 24 UDP-N-acetyl-alpha-D-glucosamine(2-) <-> 24 H+ + Myristoyllipoteichoic acid (n=24), linked, N-acetyl-D-glucosamine + 24 UDP in the cytosol. myristoyl-lipoteichoic acid synthesis (n=24), linked, N-acetylglucosamine substituted (EC 2.7.8.-), encoded by YE149_RS05110 or YE149_RS11400.
- Palmitoyllipoteichoic acid (n=24), linked, unsubstituted + 24 UDP-N-acetyl-alpha-D-glucosamine(2-) <-> 24 H+ + Palmitoyllipoteichoic acid (n=24), linked, N-acetyl-D-glucosamine + 24 UDP in the cytosol. palmitoyl-lipoteichoic acid synthesis (n=24), linked, N-acetylglucosamine substituted (EC 2.7.8.-), encoded by YE149_RS11400 or YE149_RS05110.
- Stearoyllipoteichoic acid (n=24), linked, unsubstituted + 24 UDP-N-acetyl-alpha-D-glucosamine(2-) <-> 24 H+ + Stearoyllipoteichoic acid (n=24), linked, N-acetyl-D-glucosamine + 24 UDP in the cytosol. stearoyl-lipoteichoic acid synthesis (n=24), linked, N-acetylglucosamine substituted (EC 2.7.8.-), encoded by YE149_RS11400 or YE149_RS05110.
- Anteisopentadecanoyllipoteichoic acid (n=24), linked, unsubstituted + 24 UDP-N-acetyl-alpha-D-glucosamine(2-) <-> Anteisopentadecanoyllipoteichoic acid (n=24), linked, N-acetyl-D-glucosamine + 24 H+ + 24 UDP in the cytosol. anteisopentadecanoyl-lipoteichoic acid synthesis (n=24), linked, N-acetylglucosamine substituted (EC 2.7.8.-), encoded by YE149_RS05110 or YE149_RS11400.
- Anteisoheptadecanoyllipoteichoic acid (n=24), linked, unsubstituted + 24 UDP-N-acetyl-alpha-D-glucosamine(2-) <-> Anteisoheptadecanoyllipoteichoic acid (n=24), linked, N-acetyl-D-glucosamine + 24 H+ + 24 UDP in the cytosol. anteisoheptadecanoyl-lipoteichoic acid synthesis (n=24), linked, N-acetylglucosamine substituted (EC 2.7.8.-), encoded by YE149_RS11400 or YE149_RS05110.
- Isotetradecanoyllipoteichoic acid (n=24), linked, unsubstituted + 24 UDP-N-acetyl-alpha-D-glucosamine(2-) <-> 24 H+ + Isotetradecanoyllipoteichoic acid (n=24), linked, N-acetyl-D-glucosamine + 24 UDP in the cytosol. isotetradecanoyl-lipoteichoic acid synthesis (n=24), linked, N-acetylglucosamine substituted (EC 2.7.8.-), encoded by YE149_RS05110 or YE149_RS11400.
- Isopentadecanoyllipoteichoic acid (n=24), linked, unsubstituted + 24 UDP-N-acetyl-alpha-D-glucosamine(2-) <-> 24 H+ + Isopentadecanoyllipoteichoic acid (n=24), linked, N-acetyl-D-glucosamine + 24 UDP in the cytosol. isopentadecanoyl-lipoteichoic acid synthesis (n=24), linked, N-acetylglucosamine substituted (EC 2.7.8.-), encoded by YE149_RS11400 or YE149_RS05110.
- Isohexadecanoyllipoteichoic acid (n=24), linked, unsubstituted + 24 UDP-N-acetyl-alpha-D-glucosamine(2-) <-> 24 H+ + Isohexadecanoyllipoteichoic acid (n=24), linked, N-acetyl-D-glucosamine + 24 UDP in the cytosol. isohexadecanoyl-lipoteichoic acid synthesis (n=24), linked, N-acetylglucosamine substituted (EC 2.7.8.-), encoded by YE149_RS11400 or YE149_RS05110.
- Isoheptadecanoyllipoteichoic acid (n=24), linked, unsubstituted + 24 UDP-N-acetyl-alpha-D-glucosamine(2-) <-> 24 H+ + Isoheptadecanoyllipoteichoic acid (n=24), linked, N-acetyl-D-glucosamine + 24 UDP in the cytosol. isoheptadecanoyl-lipoteichoic acid synthesis (n=24), linked, N-acetylglucosamine substituted (EC 2.7.8.-), encoded by YE149_RS11400 or YE149_RS05110.
- H+ + NADPH + UDP-N-acetyl-3-O-(1-carboxyvinyl)-D-glucosamine -> NADP+ + UDP-N-acetylmuramate in the cytosol. UDP-N-acetylenolpyruvoylglucosamine reductase (EC 1.1.1.158), encoded by WP_005165816.1 or YE149_RS04550.
- L-alanine + ATP + UDP-N-acetylmuramate -> ADP + H+ + phosphate + UDP-N-acetylmuramoyl-L-alanine in the cytosol. UDP-N-acetylmuramoyl-L-alanine synthetase (EC 6.3.2.8), encoded by YE149_RS02510 or (WP_005165769.1 or WP_005179688.1).
- ATP + D-Glutamate + UDP-N-acetylmuramoyl-L-alanine -> ADP + H+ + phosphate + UDP-N-acetylmuramoyl-L-alanyl-D-glutamate in the cytosol. UDP-N-acetylmuramoyl-L-alanyl-D-glutamate synthetase (EC 6.3.2.9), encoded by YE149_RS02525.
- ATP + L-lysine + UDP-N-acetylmuramoyl-L-alanyl-D-glutamate <-> ADP + H+ + phosphate + UDP-N-acetylmuramoyl-L-alanyl-alpha-D-glutamyl-L-lysine in the cytosol. UDP-N-acetylmuramoyl-L-alanyl-D-glutamate:L-lysine ligase, encoded by YE149_RS02165 or WP_005164106.1.
- meso-2,6-Diaminoheptanedioate + ATP + UDP-N-acetylmuramoyl-L-alanyl-D-glutamate -> ADP + H+ + phosphate + UDP-N-acetylmuramoyl-L-alanyl-D-gamma-glutamyl-meso-2,6-diaminopimelate in the cytosol. UDP-N-acetylmuramoyl-L-alanyl-D-glutamyl-meso-2,6-diaminopimelate synthetase (EC 6.3.2.13), encoded by YE149_RS02540.
- D-Alanyl-D-alanine + ATP + UDP-N-acetylmuramoyl-L-alanyl-D-gamma-glutamyl-meso-2,6-diaminopimelate -> ADP + H+ + phosphate + UDP-N-acetylmuramoyl-L-alanyl-D-glutamyl-meso-2,6-diaminopimeloyl-D-alanyl-D-alanine in the cytosol. UDP-N-acetylmuramoyl-L-alanyl-D-glutamyl-meso-2,6-diaminopimeloyl-D-alanyl-D-alanine synthetase (EC 6.3.2.15), no gene assigned.
- Undecaprenyl phosphate + UDP-N-acetylmuramoyl-L-alanyl-D-glutamyl-meso-2,6-diaminopimeloyl-D-alanyl-D-alanine -> Undecaprenyl-diphospho-N-acetylmuramoyl-L-alanyl-D-glutamyl-meso-2,6-diaminopimeloyl-D-alanyl-D-alanine + UMP in the cytosol. phospho-N-acetylmuramoyl-pentapeptide-transferase (meso-2,6-diaminopimelate) (EC 2.7.8.13), encoded by WP_005156870.1 or YE149_RS02530.
- UDP-N-acetyl-alpha-D-glucosamine(2-) + Undecaprenyl-diphospho-N-acetylmuramoyl-L-alanyl-D-glutamyl-meso-2,6-diaminopimeloyl-D-alanyl-D-alanine -> H+ + Undecaprenyl-diphospho-N-acetylmuramoyl-(N-acetylglucosamine)-L-ala-D-glu-meso-2,6-diaminopimeloyl-D-ala-D-ala + UDP in the cytosol. UDP-N-acetylglucosamine-N-acetylmuramyl-(pentapeptide)pyrophosphoryl-undecaprenol N-acetylglucosamine transferase (EC 2.4.1.227), encoded by WP_005156861.1 or YE149_RS02515.
- ATP + Ammonium + Undecaprenyl-diphospho-N-acetylmuramoyl-(N-acetylglucosamine)-L-ala-D-glu-meso-2,6-diaminopimeloyl-D-ala-D-ala -> ADP + H+ + phosphate + Undecaprenyl-diphospho-N-acetylmuramoyl-(N-acetylglucosamine)-L-alanyl-D-glutaminyl-meso-2,6-diaminopimeloyl-D-alanyl-D-alanine in the cytosol. glutamine synthetase (uaagmda) (EC 6.3.1.2), encoded by YE149_RS07140.
- Peptidoglycan polymer (n-1 subunits) + H+ + Undecaprenyl-diphospho-N-acetylmuramoyl-(N-acetylglucosamine)-L-ala-D-glu-meso-2,6-diaminopimeloyl-D-ala-D-ala -> Peptidoglycan polymer (n subunits) + CO2 + Undecaprenyl diphosphate in the cytosol. Peptidoglycan subunit synthesis, encoded by YE149_RS05795 or YE149_RS02255.
- H2O + Undecaprenyl diphosphate -> H+ + phosphate + Undecaprenyl phosphate in the cytosol. undecaprenyl-diphosphatase (EC 3.6.1.27), encoded by WP_005160817.1 or YE149_RS09040 or WP_005162886.1.
- UDP-N-acetyl-alpha-D-glucosamine(2-) + Undecaprenyl phosphate -> UMP + Undecaprenyl diphospho N-acetyl-glucosamine in the cytosol. UDP-N-acetylglucosamine:undecaprenylphosphate N-acetylglucosamine -1-phosphate transferase (EC 2.7.8.33), encoded by YE149_RS05110 or YE149_RS11400.
- UDP-N-acetylmuramoyl-L-alanyl-gamma-D-glutamyl-L-lysyl-D-alanyl-D-alanine + Undecaprenyl phosphate -> Undecaprenyl-diphospho-N-acetylmuramoyl-L-alanyl-gamma-D-glutamyl-L-lysyl-D-alanyl-D-alanine + UMP in the cytosol. phospho-N-acetylmuramoyl-pentapeptide-transferase (gamma-glutamate) (EC 2.7.8.13), encoded by YE149_RS02530 or WP_005156870.1.
- Undecaprenyl-diphospho-N-acetylmuramoyl-L-alanyl-gamma-D-glutamyl-L-lysyl-D-alanyl-D-alanine + UDP-N-acetyl-alpha-D-glucosamine(2-) -> H+ + Undecaprenyl-diphospho-N-acetylmuramoyl-(N-acetylglucosamine)-L-alanyl-gamma-D-glutamyl-L-lysyl-D-alanyl-D-alanine + UDP in the cytosol. UDP-N-acetylglucosamine-N-acetylmuramyl-(pentapeptide)pyrophosphoryl-undecaprenol N-acetylglucosamine transferase (EC 2.4.1.227), encoded by WP_005156861.1 or YE149_RS02515.
- ATP + Ammonium + Undecaprenyl-diphospho-N-acetylmuramoyl-(N-acetylglucosamine)-L-alanyl-gamma-D-glutamyl-L-lysyl-D-alanyl-D-alanine -> ADP + H+ + phosphate + Undecaprenyl-diphospho-N-acetylmuramoyl-(N-acetylglucosamine)-L-alanyl-D-isoglutaminyl-L-lysyl-D-alanyl-D-alanine in the cytosol. glutamine synthetase (uaaGgla) (EC 6.3.1.2), encoded by YE149_RS07140.
- Farnesyl diphosphate + 8 Isopentenyl diphosphate -> 8 Diphosphate + Undecaprenyl diphosphate in the cytosol. Undecaprenyl diphosphate synthase (EC 2.5.1.31), encoded by YE149_RS01575.
- 2-Octaprenyl-6-methoxy-1,4-benzoquinone + S-Adenosyl-L-methionine -> 2-Octaprenyl-3-methyl-6-methoxy-1,4-benzoquinone + S-Adenosyl-L-homocysteine + H+ in the cytosol. URFGTT (EC 2.1.1.-), encoded by 1329365.3.3442_13.peg.